One subsystem of SRR9222322.asm1 (Gibbons-Lab/2021_microbiome_course_data), a genome-scale metabolic model of an organism or community that the file does not name: 8 reactions and 2 genes.
The model file names no subsystems; reactions are grouped by the subsystem or pathway that their identifiers have in BiGG, VMH, KEGG or MetaCyc, so a group may be only a fragment of its pathway.

reaction | equation | compartment | EC | gene rule | PMID
NADH hydratase | H2O + NADH → (R)-NADHX | cytosol | - | k141_36_1 (can also be spontaneous) | -
NADHX epimerase | Adenosine 5'-(3-{5-[(2S)-5-carbamoyl-2-hydroxy-3,4-dihydropyridin-1-yl]-5-deoxy-?-D-ribofuranosyl} dihydrogen diphosphate) ⇌ (R)-NADHX | cytosol | - | k141_57_105 | -
NADH hydratase | H2O + NADH → Adenosine 5'-(3-{5-[(2S)-5-carbamoyl-2-hydroxy-3,4-dihydropyridin-1-yl]-5-deoxy-?-D-ribofuranosyl} dihydrogen diphosphate) | cytosol | - | k141_36_1 (can also be spontaneous) | -
NADHX dehydratase | ADP + Adenosine 5'-(3-{5-[(2S)-5-carbamoyl-2-hydroxy-3,4-dihydropyridin-1-yl]-5-deoxy-?-D-ribofuranosyl} dihydrogen diphosphate) → AMP + H+ + NADH + Phosphate | cytosol | - | k141_57_105 | -
NADPH hydratase | H2O + NADPH → (R)-NADPHX | cytosol | - | k141_36_1 (can also be spontaneous) | -
NADPHX epimerase | (R)-NADPHX ⇌ (S)-NADPHX | cytosol | - | k141_57_105 | -
NADPHX dehydratase | ADP + (S)-NADPHX → AMP + H+ + NADPH + Phosphate | cytosol | - | k141_57_105 | -
NADPH hydratase | H2O + NADPH → (S)-NADPHX | cytosol | - | k141_36_1 (can also be spontaneous) | -

Subsystem: Metabolite Repair